Galactose metabolism in [Clostridium] leptum DSM 753
Subsystem of Clostridium leptum DSM 753 (cgj-tang/MAMBO_MCMC_run), a genome-scale metabolic model of [Clostridium] leptum DSM 753. It holds 4 reactions and 7 genes.
The model file names no subsystems; reactions are grouped by the subsystem or pathway that their identifiers have in BiGG, VMH, KEGG or MetaCyc, so a group may be only a fragment of its pathway.

- D-Glucose 1-phosphate + H+ + UTP <-> Diphosphate + UDPglucose in the cytosol. UTP-glucose-1-phosphate uridylyltransferase (EC 2.7.7.9), encoded by 0000000.0.peg.419 [g239].
- H2O + Raffinose -> D-Galactose + Sucrose in the cytosol. Raffinose galactohydrolase (EC 3.2.1.22), encoded by 0000000.0.peg.2128 [g234] or 0000000.0.peg.2455 [g235] or 0000000.0.peg.2635 [g236] or 0000000.0.peg.489 [g237].
- ATP + D-Galactose -> ADP + (2R,3R,4S,5R,6R)-3,4,5-trihydroxy-6-(hydroxymethyl)oxan-2-yl phosphate + H+ in the cytosol. galactokinase (EC 2.7.1.6), encoded by 0000000.0.peg.1931 [g231].
- (2R,3R,4S,5R,6R)-3,4,5-trihydroxy-6-(hydroxymethyl)oxan-2-yl phosphate + H+ + UTP <-> Diphosphate + UDP-D-galactose(2-) in the cytosol. galactose-1-phosphate uridylyltransferase (EC 2.7.7.12), encoded by 0000000.0.peg.1925 [g238].

Genes: 0000000.0.peg.1931, 0000000.0.peg.1925, 0000000.0.peg.419, 0000000.0.peg.2128, 0000000.0.peg.2455, 0000000.0.peg.2635, 0000000.0.peg.489